AGORA2 Pseudomonas stutzeri TS44: Arginine and proline metabolism
Organism: Pseudomonas stutzeri TS44
26 reactions and 19 genes.
Reactions are grouped by the subsystem they have in other AGORA2 strains.

1. 5-deoxyadenosine nuclosidase (5DOAN)
   5-Deoxyadenosine + Water → 5-deoxyribose + Adenine  (cytoplasm)

2. acetylornithine transaminase (ACOTA), EC 2.6.1.11
   N(2)-acetyl-L-ornithine + 2-Oxoglutarate ⇌ 2-acetamido-5-oxopentanoate + L-glutamate  (cytoplasm)
   Genes: 477228.3.3046_7.peg

3. glutamate 5-kinase (GLU5K), EC 2.7.2.11
   ATP + L-glutamate → ADP + L-Glutamate 5-phosphate  (cytoplasm)
   Genes: 477228.3.1557.peg

4. Glutamate-5-semialdehyde dehydrogenase, reversible (G5SDr), EC 1.2.1.41
   L-Glutamate 5-phosphate + proton + Nicotinamide adenine dinucleotide phosphate - reduced ⇌ L-Glutamate 5-semialdehyde + Nicotinamide adenine dinucleotide phosphate + hydrogenphosphate  (cytoplasm)
   Genes: 477228.3.455.peg

5. ornithine transacetylase (ORNTAC), EC 2.3.1.35
   N(2)-acetyl-L-ornithine + L-glutamate ⇌ N-acetyl-L-glutamate(2-) + Ornithine  (cytoplasm)
   Genes: 477228.3.656_17.peg

6. acetylglutamate kinase (ACGK), EC 2.7.2.8
   N-acetyl-L-glutamate(2-) + ATP → N-acetyl-L-gamma-glutamyl phosphate(3-) + ADP  (cytoplasm)
   Genes: 477228.3.1943_19_1.peg

7. ornithine cyclodeaminase (ORNCD), EC 4.3.1.12
   Ornithine → Ammonium + L-proline  (cytoplasm)
   Genes: 477228.3.1977.peg

8. L-ProlineNADP+ 5-oxidoreductase (P5CRyr), EC 1.5.1.2
   Nicotinamide adenine dinucleotide phosphate + L-proline ⇌ 1-Pyrroline-5-carboxylate + 2 proton + Nicotinamide adenine dinucleotide phosphate - reduced  (cytoplasm)
   Genes: YO5_RS01105

9. L-ProlineNAD+ 5-Oxidoreductase (PRO1x), EC 1.5.1.2, 1.5.99.8
   Nicotinamide adenine dinucleotide + L-proline → 1-Pyrroline-5-carboxylate + 2 proton + Nicotinamide adenine dinucleotide - reduced  (cytoplasm)
   Genes: YO5_RS01105

10. Proline Dehydrogenase (PROD2), EC 1.5.-.-, 1.5.99.8
   Flavin adenine dinucleotide oxidized + L-proline → 1-Pyrroline-5-carboxylate + Flavin adenine dinucleotide reduced + proton  (cytoplasm)
   Genes: YO5_RS15055

11. Adenosylmethionine Decarboxylase (ADMDC), EC 4.1.1.50
   S-Adenosyl-L-methionine + proton → S-Adenosylmethioninamine + Carbon dioxide  (cytoplasm)

12. amidase (AMID), EC 3.5.1.4
   4-Guanidinobutanamide + Water → 4-Guanidinobutanoate + Ammonium  (cytoplasm)
   Genes: YO5_RS08660

13. amidase (AMID2), EC 3.5.1.4
   Water + 2-Phenylacetamide → Ammonium + phenylacetate  (cytoplasm)
   Genes: YO5_RS08660

14. amidase (AMID4), EC 3.5.1.4
   Acetamide + Water → Acetate + Ammonium  (cytoplasm)
   Genes: YO5_RS08660

15. amidase (AMID5), EC 3.5.1.4
   Acrylamide + Water → acrylate + Ammonium  (cytoplasm)
   Genes: YO5_RS08660

16. Arginine deiminase (ARGDA), EC 3.5.3.6
   L-arginine + Water → L-citrulline + Ammonium  (cytoplasm)
   Genes: YO5_RS19955

17. arginine decarboxylase (ARGDC), EC 4.1.1.19
   L-arginine + proton → agmatinium(2+) + Carbon dioxide  (cytoplasm)
   Genes: YO5_RS07585

18. Agmantine deiminase (AGMD), EC 3.5.3.12
   agmatinium(2+) + Water → N-Carbamoylputrescine + Ammonium  (cytoplasm)
   Genes: YO5_RS17115

19. agmatinase (AGMT), EC 3.5.3.11
   agmatinium(2+) + Water → Putrescine + Urea  (cytoplasm)

20. Carbamate kinase (CBMKr), EC 2.7.2.2
   ATP + Carbon dioxide + Ammonium ⇌ ADP + Carbamoyl phosphate + 2 proton  (cytoplasm)
   Genes: YO5_RS11155

21. L-Erythro-4-Hydroxyglutamate:2-Oxoglutarate Aminotransferase (EHGLAT), EC 2.6.1.1
   2-Oxoglutarate + erythro-4-hydroxy-L-glutamate(1-) → 4-hydroxy-2-oxoglutarate(2-) + L-glutamate  (cytoplasm)
   Genes: YO5_RS11935 or YO5_RS13480 or YO5_RS13845

22. 2-dehydro-3-deoxy-phosphogluconate aldolase (DDPGA), EC 4.1.2.14
   4-hydroxy-2-oxoglutarate(2-) ⇌ glyoxylate + Pyruvate  (cytoplasm)
   Genes: YO5_RS17260 and YO5_RS17260

23. methylthioadenosine nucleosidase (MTAN), EC 3.2.2.16
   5-Methylthioadenosine + Water → 5-Methylthio-D-ribose + Adenine  (cytoplasm)

24. 5-Methylthioribose-1-Phosphate Isomerase (MTRI), EC 5.3.1.23
   5-Methylthio-5-deoxy-D-ribose 1-phosphate ⇌ 5-Methylthio-5-deoxy-D-ribulose 1-phosphate  (cytoplasm)
   Genes: YO5_RS06520

25. Proline dehydrogenase (trans-4-Hydroxy-L-proline) (PROD3), EC 1.5.99.8
   trans-4-hydroxy-L-proline + Flavin adenine dinucleotide oxidized ⇌ L-1-Pyrroline-3-hydroxy-5-carboxylate + Flavin adenine dinucleotide reduced + proton  (cytoplasm)
   Genes: YO5_RS15055

26. Succinylornithine transaminase (SOTA), EC 2.6.1.81
   2-Oxoglutarate + N2-Succinyl-L-ornithine → L-glutamate + N2-Succinyl-L-glutamate 5-semialdehyde  (cytoplasm)
   Genes: YO5_RS14195